Fatty acid elongation in Streptomyces collinus Tu 365
Subsystem of KBase model GCF_000444875.1, a genome-scale metabolic model of Streptomyces collinus Tu 365. It holds 18 reactions and 26 genes.
The model file names no subsystems; reactions are grouped by the subsystem or pathway that their identifiers have in BiGG, VMH, KEGG or MetaCyc, so a group may be only a fragment of its pathway.

1. (S)-3-Hydroxyhexadecanoyl-CoA:NAD+ oxidoreductase, EC 1.1.1.211, 1.1.1.35
   NAD + (S)-3-Hydroxyhexadecanoyl-CoA <-> NADH + H+ + 3-Oxopalmitoyl-CoA  (cytosol)
   Genes: B446_RS08185 and B446_RS30800 and B446_RS29875 and B446_RS25345 and B446_RS03095 and B446_RS28360

2. myristoyl-CoA:acetylCoA C-myristoyltransferase, EC 2.3.1.155, 2.3.1.16
   Acetyl-CoA + Myristoyl-CoA <-> CoA + 3-Oxopalmitoyl-CoA  (cytosol)
   Genes: B446_RS30795 and B446_RS10540 and B446_RS15995 and B446_RS25415 and B446_RS28365 and B446_RS06795

3. Hexanoyl-CoA:acetyl-CoA C-acyltransferase, EC 2.3.1.16
   Acetyl-CoA + Hexanoyl-CoA <-> CoA + 3-Oxooctanoyl-CoA  (cytosol)
   Genes: B446_RS30795 and B446_RS10540 and B446_RS15995 and B446_RS25415 and B446_RS28365 and B446_RS06795

4. (S)-Hydroxyoctanoyl-CoA:NAD+ oxidoreductase, EC 1.1.1.211, 1.1.1.35
   NAD + (S)-Hydroxyoctanoyl-CoA <-> NADH + H+ + 3-Oxooctanoyl-CoA  (cytosol)
   Genes: B446_RS08185 and B446_RS30800 and B446_RS29875 and B446_RS25345 and B446_RS03095 and B446_RS28360

5. (S)-Hydroxydecanoyl-CoA hydro-lyase, EC 4.2.1.17, 4.2.1.74
   (S)-Hydroxydecanoyl-CoA <-> H2O + (2E)-Decenoyl-CoA  (cytosol)
   Genes: B446_RS25685 and B446_RS09515 and B446_RS02575 and B446_RS17015 and B446_RS30860 and B446_RS04640 and B446_RS27930 and B446_RS03495 and B446_RS31400 and B446_RS24280 and B446_RS30780 and B446_RS28360

6. (S)-3-Hydroxydodecanoyl-CoA hydro-lyase, EC 4.2.1.17, 4.2.1.74
   (S)-3-Hydroxydodecanoyl-CoA <-> H2O + (2E)-Dodecenoyl-CoA  (cytosol)
   Genes: B446_RS25685 and B446_RS02575 and B446_RS09515 and B446_RS17015 and B446_RS30860 and B446_RS04640 and B446_RS27930 and B446_RS03495 and B446_RS31400 and B446_RS24280 and B446_RS30780 and B446_RS28360

7. (S)-3-Hydroxytetradecanoyl-CoA:NAD+ oxidoreductase, EC 1.1.1.211, 1.1.1.35
   NAD + (S)-3-Hydroxytetradecanoyl-CoA <-> NADH + H+ + 3-Oxotetradecanoyl-CoA  (cytosol)
   Genes: B446_RS08185 and B446_RS30800 and B446_RS29875 and B446_RS25345 and B446_RS03095 and B446_RS28360

8. Lauroyl-CoA:acetyl-CoA C-acyltransferase, EC 2.3.1.16
   Acetyl-CoA + Lauroyl-CoA <-> CoA + 3-Oxotetradecanoyl-CoA  (cytosol)
   Genes: B446_RS30795 and B446_RS10540 and B446_RS15995 and B446_RS25415 and B446_RS28365 and B446_RS06795

9. (S)-3-Hydroxyhexadecanoyl-CoA hydro-lyase, EC 4.2.1.17, 4.2.1.74
   (S)-3-Hydroxyhexadecanoyl-CoA <-> H2O + (2E)-Hexadecenoyl-CoA  (cytosol)
   Genes: B446_RS25685 and B446_RS02575 and B446_RS09515 and B446_RS04640 and B446_RS30860 and B446_RS17015 and B446_RS27930 and B446_RS03495 and B446_RS31400 and B446_RS24280 and B446_RS30780 and B446_RS28360

10. (S)-Hydroxydecanoyl-CoA:NAD+ oxidoreductase, EC 1.1.1.211, 1.1.1.35
   NAD + (S)-Hydroxydecanoyl-CoA <-> NADH + H+ + 3-Oxodecanoyl-CoA  (cytosol)
   Genes: B446_RS08185 and B446_RS30800 and B446_RS29875 and B446_RS25345 and B446_RS03095 and B446_RS28360

11. Octanoyl-CoA:acetyl-CoA C-acyltransferase, EC 2.3.1.16
   Acetyl-CoA + Octanoyl-CoA <-> CoA + 3-Oxodecanoyl-CoA  (cytosol)
   Genes: B446_RS30795 and B446_RS10540 and B446_RS15995 and B446_RS25415 and B446_RS28365 and B446_RS06795

12. (S)-Hydroxyoctanoyl-CoA hydro-lyase, EC 4.2.1.17, 4.2.1.74
   (S)-Hydroxyoctanoyl-CoA <-> H2O + (2E)-Octenoyl-CoA  (cytosol)
   Genes: B446_RS25685 and B446_RS09515 and B446_RS02575 and B446_RS17015 and B446_RS30860 and B446_RS04640 and B446_RS27930 and B446_RS03495 and B446_RS31400 and B446_RS24280 and B446_RS30780 and B446_RS28360

13. Decanoyl-CoA:acetyl-CoA C-acyltransferase, EC 2.3.1.16
   Acetyl-CoA + Decanoyl-CoA <-> CoA + 3-Oxododecanoyl-CoA  (cytosol)
   Genes: B446_RS30795 and B446_RS10540 and B446_RS15995 and B446_RS25415 and B446_RS28365 and B446_RS06795

14. (S)-3-Hydroxydodecanoyl-CoA:NAD+ oxidoreductase, EC 1.1.1.211, 1.1.1.35
   NAD + (S)-3-Hydroxydodecanoyl-CoA <-> NADH + H+ + 3-Oxododecanoyl-CoA  (cytosol)
   Genes: B446_RS08185 and B446_RS30800 and B446_RS29875 and B446_RS25345 and B446_RS03095 and B446_RS28360

15. (S)-Hydroxyhexanoyl-CoA:NAD+ oxidoreductase, EC 1.1.1.211, 1.1.1.35
   NAD + (S)-Hydroxyhexanoyl-CoA <-> NADH + H+ + 3-Oxohexanoyl-CoA  (cytosol)
   Genes: B446_RS08185 and B446_RS30800 and B446_RS29875 and B446_RS25345 and B446_RS03095 and B446_RS28360

16. butanoyl-CoA:acetyl-CoA C-butanoyltransferase, EC 2.3.1.16, 2.3.1.9
   Acetyl-CoA + Butyryl-CoA <-> CoA + 3-Oxohexanoyl-CoA  (cytosol)
   Genes: (B446_RS30795 and B446_RS10540 and B446_RS15995 and B446_RS25415 and B446_RS28365 and B446_RS06795) or (B446_RS30795 and B446_RS10540 and B446_RS31135 and B446_RS16985 and B446_RS12190 and B446_RS15995 and B446_RS25415 and B446_RS06795)

17. (S)-3-Hydroxytetradecanoyl-CoA hydro-lyase, EC 4.2.1.17, 4.2.1.74
   (S)-3-Hydroxytetradecanoyl-CoA <-> H2O + (2E)-Tetradecenoyl-CoA  (cytosol)
   Genes: B446_RS09515 and B446_RS02575 and B446_RS25685 and B446_RS04640 and B446_RS30860 and B446_RS17015 and B446_RS27930 and B446_RS03495 and B446_RS31400 and B446_RS24280 and B446_RS30780 and B446_RS28360

18. (S)-Hydroxyhexanoyl-CoA hydro-lyase, EC 4.2.1.-, 4.2.1.17, 4.2.1.74
   (S)-Hydroxyhexanoyl-CoA -> H2O + (2E)-Hexenoyl-CoA  (cytosol)

Genes: B446_RS08185, B446_RS30800, B446_RS29875, B446_RS25345, B446_RS03095, B446_RS28360, B446_RS30795, B446_RS10540, B446_RS15995, B446_RS25415, B446_RS28365, B446_RS06795, B446_RS25685, B446_RS09515, B446_RS02575, B446_RS17015, B446_RS30860, B446_RS04640, B446_RS27930, B446_RS03495, B446_RS31400, B446_RS24280, B446_RS30780, B446_RS31135, B446_RS16985, B446_RS12190